Glutathione metabolism in Agarivorans gilvus
Subsystem of KBase model GCF_001420915.1, a genome-scale metabolic model of Agarivorans gilvus. It holds 4 reactions and 9 genes.
The model file names no subsystems; reactions are grouped by the subsystem or pathway that their identifiers have in BiGG, VMH, KEGG or MetaCyc, so a group may be only a fragment of its pathway.

reaction | equation | compartment | EC | gene rule | PMID
glutathione gamma-glutamylaminopeptidase | H2O + GSH ⇌ L-Glutamate + Cys-Gly | cytosol | 2.3.2.2, 3.4.19.13 | AR383_RS07160 | -
L-Glutamate:L-cysteine gamma-ligase (ADP-forming) | ATP + L-Glutamate + L-Cysteine → ADP + Phosphate + H+ + gamma-Glutamylcysteine | cytosol | 6.3.2.2 | AR383_RS06080 | -
L-cysteinylglycine dipeptidase | H2O + Cys-Gly ⇌ Glycine + L-Cysteine | cytosol | 3.4.11.1, 3.4.11.2, 3.4.11.23 | AR383_RS21005 or AR383_RS17220 or AR383_RS01155 or AR383_RS05935 or AR383_RS20765 or AR383_RS20080 | -
glutathione:NADP+ oxidoreductase | NADP + 2 GSH ⇌ NADPH + H+ + Oxidized glutathione | cytosol | 1.6.4.2, 1.8.1.7 | AR383_RS14800 | -